iexGF_MM_BT (opencobra/cobratoolbox): Fructose and Mannose Metabolism
Organism: Bacteroides thetaiotaomicron VPI-5482
16 reactions and 41 genes.

1. Fucokinase (MMFK)
   MMatp + MMfuc-L -> MMadp + MMh + MMfuc1p-L  (cytosol)
   Genes: 234730.1

2. fucose-1-phosphate guanylyltransferase (MMF1PGT)
   MMh + MMgtp + MMfuc1p-L <-> MMppi + MMgdpfuc  (cytosol)
   Genes: 75540.1

3. GDP-L-fucose synthase (MMGFUCS)
   MMh + MMnadph + MMgdpddman -> MMnadp + MMgdpfuc  (cytosol)
   Genes: 22122.1

4. mannose-1-phosphate guanylyltransferase (GDP) (MMMAN1PT2)
   MMh + MMgdp + MMman1p -> MMpi + MMgdpmann  (cytosol)
   Genes: 331026.1 or 331026.2 or 69080.1 or 69080.2

5. GDP-D-mannose dehydratase (MMGMAND)
   MMgdpmann -> MMh2o + MMgdpddman  (cytosol)
   Genes: 218138.1

6. Fructose-2,6-bisphosphate 2-phosphatase (MMFBP26)
   MMh2o + MMf26bp -> MMpi + MMf6p  (cytosol)
   Genes: 14120.1 or 18639.1 or 18640.1 or 14121.1 or 270198.1 or 170768.1

7. mannose-6-phosphate isomerase (MMMAN6PI)
   MMman6p <-> MMf6p  (cytosol)
   Genes: 110119.1

8. 6-phosphofructo-2-kinase (MMPFK26)
   MMatp + MMf6p -> MMadp + MMh + MMf26bp  (cytosol)
   Genes: 18639.1 or 18640.1 or 270198.1 or 170768.1

9. D-sorbitol reductase (MMSBTR)
   MMh + MMnadph + MMglc-D -> MMnadp + MMsbt-D  (cytosol)
   Genes: 110198.1 or 58810.2 or 11677.1 or 58810.1

10. D-sorbitol dehydrogenase (D-fructose producing) (MMSBTD_D2)
   MMnad + MMsbt-D -> MMh + MMnadh + MMfru  (cytosol)
   Genes: 20322.1

11. hexokinase (D-fructose:ATP) (MMHEX7)
   MMatp + MMfru -> MMadp + MMh + MMf6p  (cytosol)
   Genes: 15275.1 or 212032.1 or 103988.1 or 15275.2 or 15277.1 or 15275.3 or 103988.2 or 103988.3 or 15275.4 or 216019.1 or 15275.5

12. ketohexokinase (MMKHK)
   MMatp + MMfru -> MMadp + MMh + MMf1p  (cytosol)
   Genes: 16548.1 or 16548.2

13. D-Fructose 1-phosphate D-glyceraldehyde-3-phosphate-lyase (MMFBA2)
   MMf1p <-> MMdhap + MMglyald  (cytosol)
   Genes: 230163.1 or 11674.1 or 11674.3 or 11674.2 or 11676.1

14. triokinase (MMTRIOK)
   MMatp + MMglyald -> MMadp + MMh + MMg3p  (cytosol)

15. hexokinase (D-mannose:ATP) (MMHEX4)
   MMatp + MMman -> MMadp + MMh + MMman6p  (cytosol)
   Genes: 15275.1 or 212032.1 or 103988.1 or 15275.2 or 15277.1 or 15275.3 or 103988.2 or 103988.3 or 15275.4 or 216019.1 or 15275.5

16. phosphomannomutase (MMPMANM)
   MMman1p <-> MMman6p  (cytosol)
   Genes: 54128.1 or 66681.1 or 29858.1